SRR9220002.asm1 (Gibbons-Lab/2021_microbiome_course_data): Folate biosynthesis
Organism: an organism or community that the file does not name
5 reactions and 3 genes.
The model file names no subsystems; reactions are grouped by the subsystem or pathway that their identifiers have in BiGG, VMH, KEGG or MetaCyc, so a group may be only a fragment of its pathway.

reaction | equation | compartment | EC | gene rule | PMID
DHFOR: Dihydrofolate:NAD+ oxidoreductase | Folate + H+ + NADH => 7,8-Dihydrofolate + NAD+ | cytosol | 1.5.1.3 | k141_5_338 | -
DHNPA_1: Dihydroneopterin aldolase | Dihydroneopterin => 2 Amino 4 hydroxy 6 hydroxymethyl 7 8 dihydropteridine + Glycolaldehyde | cytosol | - | k141_7_59 | -
DHPS: Dihydropteroate synthase | 2 Amino 4 hydroxy 6 hydroxymethyl 7 8 dihydropteridine + 4-Aminobenzoate => Dihydropteroate + H2O | cytosol | - | k141_7_60 | -
THFOR1: 5,6,7,8-Tetrahydrofolate:NAD+ oxidoreductase | Folate + 2 H+ + 2 NADH => 2 NAD+ + 5,6,7,8-Tetrahydrofolate | cytosol | 1.5.1.3 | k141_5_338 | -
THFOR2: 5,6,7,8-Tetrahydrofolate:NADP+ oxidoreductase | Folate + 2 H+ + 2 NADPH => 2 NADP+ + 5,6,7,8-Tetrahydrofolate | cytosol | 1.5.1.3 | k141_5_338 | -